One subsystem of KBase model GCF_001412595.1, a genome-scale metabolic model of Massilia sp. WG5: 3 reactions and 7 genes.
The model file names no subsystems; reactions are grouped by the subsystem or pathway that their identifiers have in BiGG, VMH, KEGG or MetaCyc, so a group may be only a fragment of its pathway.

1. (R)-3-Hydroxybutanoate:NAD+ oxidoreductase, EC 1.1.1.30
   NAD + (R)-3-Hydroxybutanoate <-> NADH + H+ + Acetoacetate  (cytosol)
   Genes: AM586_RS17850

2. succinyl-CoA:acetoacetate CoA-transferase, EC 2.8.3.5
   Succinyl-CoA + Acetoacetate <-> Succinate + Acetoacetyl-CoA  (cytosol)
   Genes: (AM586_RS17890 and AM586_RS09885) or AM586_RS17895

3. (S)-3-hydroxy-3-methylglutaryl-CoA acetoacetate-lyase (acetyl-CoA-forming), EC 4.1.3.4
   HMG-CoA <-> Acetyl-CoA + Acetoacetate  (cytosol)
   Genes: AM586_RS00815 and AM586_RS03735 and AM586_RS15065

Genes: AM586_RS17890, AM586_RS09885, AM586_RS17895, AM586_RS17850, AM586_RS00815, AM586_RS03735, AM586_RS15065

Subsystem: Synthesis and degradation of ketone bodies